Nucleotides in an organism or community that the file does not name
Subsystem of iUL909 (iAMB-RWTH-Aachen/Opol-GSMM), a genome-scale metabolic model of an organism or community that the file does not name. It holds 6 reactions and 7 genes.
The model file names no subsystems; reactions are grouped by the subsystem or pathway that their identifiers have in BiGG, VMH, KEGG or MetaCyc, so a group may be only a fragment of its pathway.

reaction | equation | compartment | EC | gene rule | PMID
Adentylate kinase  GTP | AMP + GTP <=> ADP + GDP | mitochondrion | 2.7.4.3 | OGAPODRAFT_6139 | -
Thioredoxin reductase  NADPH | H+ + NADPH + Oxidized thioredoxin => NADP + Reduced thioredoxin | mitochondrion | 1.8.1.9, 1.17.4.2 | OGAPODRAFT_9853 or OGAPODRAFT_15714 | -
UMP kinase  nuclear | ATP + UMP <=> ADP + UDP | nucleus | 2.7.4.14 | OGAPODRAFT_16560 | -
3'-Phospho-5'-adenylyl sulfate 3'-phosphohydrolase | H2O + 3'-Phosphoadenylyl sulfate => Adenosine 5'-phosphosulfate + Phosphate | cytosol | 3.1.3.7 | OGAPODRAFT_92522 | -
Adenosine monophosphate deaminase | AMP + H2O + H+ => IMP + Ammonium | cytosol | 3.5.4.6 | OGAPODRAFT_96086 | -
Sulfate adenylyltransferase | ATP + H+ + Sulfate => Adenosine 5'-phosphosulfate + Diphosphate | cytosol | 2.7.7.4 | OGAPODRAFT_16498 | -

Genes: OGAPODRAFT_6139, OGAPODRAFT_9853, OGAPODRAFT_15714, OGAPODRAFT_16560, OGAPODRAFT_92522, OGAPODRAFT_96086, OGAPODRAFT_16498